AAA028A23_SEED_model (celawson87/reverseEcology): One carbon pool by folate
Organism: an organism or community that the file does not name
4 reactions and 2 genes.
The model file names no subsystems; reactions are grouped by the subsystem or pathway that their identifiers have in BiGG, VMH, KEGG or MetaCyc, so a group may be only a fragment of its pathway.

1. 5-methyltetrahydrofolate:NADP+ oxidoreductase (rxn00910_c0), EC 1.7.99.5
   NADP + 5-Methyltetrahydrofolate <-> H+ + 5-10-Methylenetetrahydrofolate + NADPH  (cytosol_0)
   Genes: kb|g.261713.CDS.558

2. 5-methyltetrahydrofolate:NAD+ oxidoreductase (rxn04954_c0), EC 1.5.1.20
   5-Methyltetrahydrofolate + NAD <-> H+ + NADH + 5-10-Methylenetetrahydrofolate  (cytosol_0)
   Genes: kb|g.261713.CDS.558

3. 5,10-methylenetetrahydrofolate:NADP+ oxidoreductase (rxn00907_c0), EC 1.5.1.5
   NADP + 5-10-Methylenetetrahydrofolate <-> 5-10-Methenyltetrahydrofolate + NADPH  (cytosol_0)
   Genes: kb|g.261713.CDS.182 and kb|g.261713.CDS.182

4. 5,10-Methenyltetrahydrofolate 5-hydrolase(decyclizing) (rxn01211_c0), EC 3.5.4.9
   H2O + 5-10-Methenyltetrahydrofolate <-> 10-Formyltetrahydrofolate + H+  (cytosol_0)
   Genes: kb|g.261713.CDS.182 and kb|g.261713.CDS.182

Genes: kb|g.261713.CDS.558, kb|g.261713.CDS.182